iCTH669 (maranasgroup/ctRBA): Galactose metabolism
Organism: an organism or community that the file does not name
3 reactions and 3 genes.
The model file names no subsystems; reactions are grouped by the subsystem or pathway that their identifiers have in BiGG, VMH, KEGG or MetaCyc, so a group may be only a fragment of its pathway.

1. Phosphofructokinase (tagatose, UTP), EC 2.7.1.11
   D Tagatose 6 phosphate c + UTP_c => H plus c + D Tagatose 1 6 biphosphate c + UDP_c  (cytosol)
   Genes: GenBank_6__phosphofructokinase_Clo1313_0997 or GenBank_phosphofructokinase_Clo1313_1876
   KEGG R03238; MetaNetX MNXR59464

2. UTP-glucose-1-phosphate uridylyltransferase, EC 2.7.7.9
   Glucose 1 phosphate c + UTP_c + H plus c <=> PPi_c + UDP glucose c  (cytosol)
   Genes: GenBank_UTP__glucose__1__phosphate_uridylyltransferase_Clo1313_2847
   Rhea 19889, 19890, 19891, 19892; KEGG R00289; MetaNetX MNXR37123

3. Phosphofructokinase (tagatose, ITP), EC 2.7.1.11
   ITP_c + D Tagatose 6 phosphate c => H plus c + IDP_c + D Tagatose 1 6 biphosphate c  (cytosol)
   Genes: GenBank_6__phosphofructokinase_Clo1313_0997 or GenBank_phosphofructokinase_Clo1313_1876
   KEGG R03239; MetaNetX MNXR59465